Nitrogen metabolism in Escherichia coli 2850400
Subsystem of AGORA2 Escherichia coli 2850400, a genome-scale metabolic model of Escherichia coli 2850400, version 2.01. It holds 7 reactions and 6 genes.

1. carbamate hydro-lyase, EC 4.2.1.104
   Cyanate + H2O -> Carbamate  (cytosol)
   Genes: WP_000616241.1 or EC2850400_RS21815
   MetaNetX MNXR17227

2. carbamate hydro-lyase, EC 4.2.1.104
   Carbamate + 2 H+ <-> CO2 + Ammonium  (cytosol)
   Genes: WP_000616241.1 or EC2850400_RS21815
   MetaNetX MNXR81877

3. Cyanate C-N-lyase
   Cyanate + H+ + Bicarbonate <-> Carbamate + CO2  (cytosol)
   Genes: WP_000616241.1 or EC2850400_RS21815

4. NADH:hydroxylamine oxidoreductase
   H2O + NAD+ + Ammonium <-> 2 H+ + Hydroxylamine + NADH  (cytosol)
   Genes: EC2850400_RS18895 or WP_001387625.1

5. nitric oxide dioxygenase, EC 1.14.12.17
   NADH + 2 Nitric oxide + 2 O2 -> H+ + NAD+ + 2 Nitrate  (cytosol)
   Genes: 1116018.3.2835_87.peg
   MetaNetX MNXR3849

6. nitric oxide dioxygenase, EC 1.14.12.17
   NADPH + 2 Nitric oxide + 2 O2 -> H+ + NADP+ + 2 Nitrate  (cytosol)
   Genes: 1116018.3.2835_87.peg
   MetaNetX MNXR3850

7. Ureidoglycolate hydrolase, EC 3.5.3.19
   H2O + 2 H+ + (-)-Ureidoglycolate -> CO2 + glyoxylate + 2 Ammonium  (cytosol)
   Genes: EC2850400_RS21030
   MetaNetX MNXR84388

Genes: WP_000616241.1, EC2850400_RS21815, EC2850400_RS18895, WP_001387625.1, 1116018.3.2835_87.peg, EC2850400_RS21030